One subsystem of output_pathwaytools_HS (PaulineGHG/aucomana), a genome-scale metabolic model of an organism or community that the file does not name: 15 reactions and 22 genes.

1. propionate kinase
   ATP + acetate <=> ADP + acetyl phosphate  (cytosol)
   Genes: (CP000802_1_2435) or (CP000802_1_3302)

2. phosphate acetyltransferase
   phosphate + acetyl-CoA <=> acetyl phosphate + CoA  (cytosol)
   Genes: (CP000802_1_2680) or (CP000802_1_2436) or (CP000802_1_2576)

3. guanine deaminase
   H+ + H2O + guanine => ammonium + xanthine  (cytosol)
   Genes: CP000802_1_3038

4. xanthine dehydrogenase, iron-sulfur binding subunit
   xanthine + H2O + NAD+ <=> urate + NADH + H+  (cytosol)
   Genes: (CP000802_1_3021) or (CP000802_1_3022) or (CP000802_1_3023)

5. L-serine ammonia-lyase
   L-serine => H2O + 2-aminoprop-2-enoate  (cytosol)
   Genes: (CP000802_1_3299) or (CP000802_1_1896) or (CP000802_1_2933)

6. RXN-15124
   2-aminoprop-2-enoate => 2-iminopropanoate  (cytosol)

7. RXN-15127
   2-iminopropanoate + H2O => pyruvate + ammonium  (cytosol)

8. xanthine dehydrogenase, iron-sulfur binding subunit
   hypoxanthine + H2O + NAD+ <=> 6,8-dihydroxypurine + NADH + H+  (cytosol)
   Genes: (CP000802_1_3023) or (CP000802_1_3022) or (CP000802_1_3021)

9. xanthine dehydrogenase, iron-sulfur binding subunit
   6,8-dihydroxypurine + H2O + NAD+ => urate + NADH + H+  (cytosol)
   Genes: (CP000802_1_3023) or (CP000802_1_3022) or (CP000802_1_3021)

10. xanthine dehydrogenase, iron-sulfur binding subunit
   purine + H2O + NAD+ => 8-hydroxypurine + NADH + H+  (cytosol)
   Genes: (CP000802_1_3023) or (CP000802_1_3022) or (CP000802_1_3021)

11. formate dehydrogenase-O
   formate + NAD+ <=> CO2 + NADH  (cytosol)
   Genes: (CP000802_1_4323) or (CP000802_1_1552) or (CP000802_1_4120) or (CP000802_1_4122) or (CP000802_1_1553) or (CP000802_1_4121) or (CP000802_1_1551)

12. formyltetrahydrofolate deformylase
   an N10-formyltetrahydrofolate + H2O => a tetrahydrofolate + formate + H+  (cytosol)
   Genes: CP000802_1_1334

13. serine hydroxymethyltransferase
   L-serine + a tetrahydrofolate <=> a 5,10-methylenetetrahydrofolate + glycine + H2O  (cytosol)
   Genes: CP000802_1_2694

14. methylenetetrahydrofolate dehydrogenase/methenyltetrahydrofolate cyclohydrolase
   a 5,10-methylenetetrahydrofolate + NADP+ <=> a 5,10-methenyltetrahydrofolate + NADPH  (cytosol)
   Genes: CP000802_1_0603

15. methylenetetrahydrofolate dehydrogenase/methenyltetrahydrofolate cyclohydrolase
   a 5,10-methenyltetrahydrofolate + H2O <=> an N10-formyltetrahydrofolate + H+  (cytosol)
   Genes: CP000802_1_0603

Subsystem: purine nucleobases degradation II (anaerobic)